Path2Models BMID000000140582: Glycerolipid metabolism
Organism: Acetobacterium woodii (strain ATCC 29683 / DSM 1030 / JCM 2381 / KCTC 1655)
12 reactions and 32 genes.
The model assigns no subsystems; reactions are grouped by the KEGG pathway of their KEGG reaction, so a group may be only a fragment of its pathway. Arrows are two-way because the pipeline did not curate directions.

reaction | equation | compartment | EC | gene rule | PMID
MNXR2756_i: ATP:(R)-glycerate 3-phosphotransferase | H(+) + 3-phospho-D-glycerate + ADP <-> D-glycerate + ATP | intracellular | 2.7.1.31 | Awo_c14560 or MetaCyc_GI4Q_1454_MONOMER | -
MNXR57071_i: UDPglucose:1,2-diacylglycerol 3-D-glucosyltransferase | H(+) + UDP + 3-D-Glucosyl-1,2-diacylglycerol <-> UDP-D-glucose(2-) + 1,2-diacyl-sn-glycerol | intracellular | 2.4.1.157 | Awo_c16820 or Awo_c19680 | -
MNXR1417_i: ATP:1,2-diacylglycerol 3-phosphotransferase | H(+) + a 1,2-diacylglycerol-3-phosphate + ADP <-> ATP + 1,2-diacyl-sn-glycerol | intracellular | 2.7.1.107 | Awo_c19270 or MetaCyc_GI4Q_1925_MONOMER | -
MNXR4097_i: 1,2-diacyl-sn-glycerol 3-phosphate phosphohydrolase | 1,2-diacyl-sn-glycerol + phosphate <-> a 1,2-diacylglycerol-3-phosphate + H2O | intracellular | 3.1.3.4, 3.1.3.81 | Awo_c19270 | -
MNXR7806_i: acyl-CoA:1-acyl-sn-glycerol-3-phosphate 2-O-acyltransferase | a 1,2-diacylglycerol-3-phosphate + CoA <-> 1-acyl-sn-glycerol 3-phosphate + acyl-CoA | intracellular | 2.3.1.51 | Awo_c09750 or MetaCyc_GI4Q_973_MONOMER | -
MNXR6027_i: acyl-CoA:sn-glycerol-3-phosphate 1-O-acyltransferase | CoA + 1-acyl-sn-glycerol 3-phosphate <-> acyl-CoA + sn-glycerol 3-phosphate(2-) | intracellular | 2.3.1.15 | Awo_c19650 or Awo_c21240 or MetaCyc_GI4Q_1963_MONOMER | -
MNXR2771_i: ATP:glycerol 3-phosphotransferase | H(+) + sn-glycerol 3-phosphate(2-) + ADP <-> ATP + alditol | intracellular | 2.7.1.30 | Awo_c12770 or MetaCyc_GI4Q_903_MONOMER or MetaCyc_GI4Q_1254_MONOMER or MetaCyc_GI4Q_1275_MONOMER or MetaCyc_GI4Q_1663_MONOMER or MetaCyc_GI4Q_2332_MONOMER or MetaCyc_GI4Q_2336_MONOMER | -
MNXR2755_i: glycerol:NAD+ 2-oxidoreductase | H(+) + NADH(2-) + glycerone <-> NAD(+) + alditol | intracellular | 1.1.1.1, 1.1.1.14, 1.1.1.287, 1.1.1.6, 1.1.99.22 | Awo_c06880 or Awo_c24450 or MetaCyc_GI4Q_687_MONOMER or MetaCyc_GI4Q_2443_MONOMER | -
MNXR6857_i: glycerol:NADP+ 2-oxidoreductase (glycerone-forming) | H(+) + glycerone + NADPH <-> NADP(+) + alditol | intracellular | 1.1.1.-, 1.1.1.156 | Awo_c06880 or Awo_c24450 | -
MNXR2452_i: sn-glycerol-3-phosphate phosphohydrolase | H2O + sn-glycerol 3-phosphate(2-) <-> alditol + phosphate | intracellular | 3.1.3.21 | Awo_c12770 | -
MNXR7174_i: propane-1,3-diol:NAD+ 1-oxidoreductase | H(+) + NADH(2-) + 3-hydroxypropanal <-> propane-1,3-diol + NAD(+) | intracellular | 1.1.1.202 | MetaCyc_GI4Q_1734_MONOMER | -
MNXR1537_i: ATP:glycerone phosphotransferase | H(+) + ADP + glycerone phosphate <-> ATP + glycerone | intracellular | 2.7.1.29 | Awo_c09010 or Awo_c09020 or Awo_c16680 or Awo_c20320 or Awo_c20330 or MetaCyc_GI4Q_900_MONOMER or MetaCyc_GI4Q_1666_MONOMER or MetaCyc_GI4Q_2030_MONOMER or MetaCyc_GI4Q_2031_MONOMER | -